Aminosugar metabolism in Streptococcus pneumoniae 670 6B
Subsystem of AGORA2 Streptococcus pneumoniae 670 6B, a genome-scale metabolic model of Streptococcus pneumoniae 670 6B, version 2.01. It holds 13 reactions and 18 genes.

1. N-Acetylneuraminate lyase (ACNML), EC 4.1.3.3
   N-acetylneuraminate -> N-acetyl-D-mannosamine + Pyruvate  (cytosol)
   Genes: SP670_RS04680 or SP670_RS08740
   Rhea 23299; KEGG R01811; MetaNetX MNXR95296

2. N-Acetyl-D-Mannosamine Kinase (AMANK), EC 2.7.1.60
   N-acetyl-D-mannosamine + ATP -> N-acetyl-D-mannosamine 6-phosphate(2-) + ADP + H+  (cytosol)
   Genes: SP670_RS08735 or SP670_RS11625 or SP670_RS04705
   Rhea 25256; KEGG R02705; MetaNetX MNXR95805

3. N-acetylmannosamine 6-phosphate epimerase (AMANAPEr), EC 5.1.3.9
   N-acetyl-D-mannosamine 6-phosphate(2-) <-> N-acetyl-D-glucosamine 6-phosphate(2-)  (cytosol)
   Genes: SP670_RS08785 or SP670_RS04675
   MetaNetX MNXR81674

4. N-Acetylglucosamine-6-Phosphate Deacetylase (AGDC), EC 3.5.1.25
   N-acetyl-D-glucosamine 6-phosphate(2-) + H2O -> Acetate + D-Glucosamine 6-phosphate  (cytosol)
   Genes: SP670_RS11105
   Rhea 22939; KEGG R02059; MetaNetX MNXR95528

5. Glucosamine-6-Phosphate Deaminase (G6PDA), EC 3.5.99.6
   D-Glucosamine 6-phosphate + H2O -> D-Fructose 6-phosphate + Ammonium  (cytosol)
   Genes: SP670_RS04360
   Rhea 12175; KEGG R00765; MetaNetX MNXR99905

6. Glutamine-Fructose-6-Phosphate Transaminase (GF6PTA), EC 2.6.1.16
   D-Fructose 6-phosphate + L-glutamine -> D-Glucosamine 6-phosphate + L-glutamate  (cytosol)
   Genes: 189423.5.369.peg
   MetaNetX MNXR100107

7. Hexosaminidase (AHEXASE3), EC 3.2.1.52
   N,N-diacetylchitobiose + H2O <-> 2 N-acetyl-D-glucosamine  (cytosol)
   Genes: SP670_RS00680
   MetaNetX MNXR5635

8. CMP Sialic Acid Synthase (CMPSAS), EC 2.7.7.43
   N-acetylneuraminate + CTP -> CMP-N-acetyl-beta-neuraminate(2-) + Diphosphate  (cytosol)
   Genes: SP670_RS04190
   MetaNetX MNXR68555

9. UDP-N-Acetylglucosamine Diphosphorylase (UAGDP), EC 2.7.7.23
   N-Acetyl-D-glucosamine 1-phosphate + H+ + UTP -> Diphosphate + UDP-N-acetyl-alpha-D-glucosamine(2-)  (cytosol)
   Genes: 189423.5.1404_5_4.peg
   MetaNetX MNXR105033

10. UDP-N-acetylglucosamine 2-epimerase (UAG2E), EC 5.1.3.14
   UDP-N-acetyl-alpha-D-glucosamine(2-) <-> UDP-N-acetyl-D-mannosamine  (cytosol)
   MetaNetX MNXR55976

11. beta-1,4-N-acetylmannosaminyltransferase (UACMAMAT), EC 2.4.1.187
   UDP-N-acetyl-D-mannosamine + Undecaprenyl diphospho N-acetyl-glucosamine <-> N-Acetyl-beta-D-mannosaminyl-1,4-N-acetyl-D- glucosaminyldiphosphoundecaprenol + H+ + UDP  (cytosol)
   MetaNetX MNXR71097

12. UDP-N-Acetylglucosamine 4-Epimerase (UAG4E), EC 5.1.3.7
   UDP-N-acetyl-alpha-D-glucosamine(2-) <-> UDP-N-acetyl-D-galactosamine(2-)  (cytosol)
   Genes: SP670_RS09665 or SP670_RS09470 or SP670_RS08375
   MetaNetX MNXR55978

13. UDP-N-acetylglucosamine 1-carboxyvinyltransferase (EC 2.5.1.7) (UAGCVT_r)
   Phosphoenolpyruvate + UDP-N-acetyl-alpha-D-glucosamine(2-) <-> phosphate + UDP-N-acetyl-3-O-(1-carboxyvinyl)-D-glucosamine  (cytosol)
   Genes: SP670_RS10290 or SP670_RS06200
   MetaNetX MNXR55980